Pantothenate and CoA biosynthesis in Ehrlichia chaffeensis str. Heartland
Subsystem of 1249651.3 (emmamglass/Bacterial_Pathogens_GENRE_Database), a genome-scale metabolic model of Ehrlichia chaffeensis str. Heartland. It holds 8 reactions and 7 genes.
The model file names no subsystems; reactions are grouped by the subsystem or pathway that their identifiers have in BiGG, VMH, KEGG or MetaCyc, so a group may be only a fragment of its pathway.
Identifiers like ech:ECH_0741 are KEGG genes, often of other species, which seem to stand in for this genome's matching genes.

reaction | equation | compartment | EC | gene rule | PMID
rxn06023_c: CoA:apo-[acyl-carrier-protein] pantetheinephosphotransferase | CoA + apo-ACP ⇌ Adenosine 3-5-bisphosphate + ACP | cytosol | 2.7.8.-, 2.7.8.7 | ech:ECH_0741 or ech:ECH_0623 | -
rxn02128_c: ATP:pantothenate 4'-phosphotransferase | Pantetheine + ATP ⇌ Phosphopantetheine + ADP + H+ | cytosol | 2.7.1.33, 2.7.1.34 | ech:ECH_0941 | -
rxn32643_c: Pantetheine-Phosphate Adenylyltransferase | ATP + Phosphopantetheine → PPi + Dephospho-CoA | cytosol | 2.7.7.3 | ech:ECH_0737 | -
rxn33067_c: Dephospho-Coa Kinase | Dephospho-CoA + ATP → ADP + CoA + H+ | cytosol | 2.7.1.24 | ech:ECH_0801 | -
rxn12510_c: ATP:pantothenate 4'-phosphotransferase | PAN + ATP ⇌ 4-phosphopantothenate + ADP + H+ | cytosol | 2.7.1.33 | ech:ECH_0941 | -
rxn09177_c: (R)-4'-Phosphopantothenate:L-Cysteine Ligase | 4-phosphopantothenate + CTP + L-Cysteine → PPi + CMP + 2 H+ + (R)-4'-Phosphopantothenoyl-L-cysteine | cytosol | 6.3.2.5 | ech:ECH_0374 | -
rxn03047_c: ATP:pantothenate 4'-phosphotransferase | N-Pantothenoylcysteine + ATP ⇌ (R)-4'-Phosphopantothenoyl-L-cysteine + ADP + H+ | cytosol | 2.7.1.33 | ech:ECH_0941 | -
rxn02341_c: N-[(R)-4'-Phosphopantothenoyl]-L-cysteine carboxy-lyase | (R)-4'-Phosphopantothenoyl-L-cysteine + H+ → CO2 + Phosphopantetheine | cytosol | 4.1.1.36 | ech:ECH_0061 | -